# Phosphatidylcholine Biosynthesis PC(18:4(6Z,9Z,12Z,15Z)/20:0) (SMP0087008, PW088027)

Organism: Rattus norvegicus
Category: Metabolic

## Summary
Phosphatidylcholines (PC) are a class of phospholipids that incorporate a phosphocholine headgroup into a diacylglycerol backbone. They are the most abundant phospholipid in eukaryotic cell membranes and has both structural and signalling roles. In eukaryotes, there exist two phosphatidylcholine biosynthesis pathways: the Kennedy pathway and the methylation pathway. The Kennedy pathway begins with the direct phosphorylation of free choline into phosphocholine followed by conversion into CDP-choline and subsequently phosphatidylcholine. It is the major synthesis route in animals. The methylation pathway involves the 3 successive methylations of phosphatidylethanolamine to form phosphatidylcholine. The first reaction of the Kennedy pathway involves the cytosol-localized enzyme choline/ethanolamine kinase catalyzing the conversion of choline into phosphocholine. Second, choline-phosphate cytidylyltransferase, localized to the endoplasmic reticulum membrane, catalyzes the conversion of phosphocholine to CDP-choline. Last, choline/ethanolaminephosphotransferase catalyzes phosphatidylcholine biosynthesis from CDP-choline. It requires either magnesium or manganese ions as cofactors. A parallel Kennedy pathway forms phosphatidylethanolamine from ethanolamine - the only difference being a different enzyme, ethanolamine-phosphate cytidylyltransferase, catalyzing the second step. Phosphatidylethanolamine is also synthesized from phosphatidylserine in the mitochondrial membrane by phosphatidylserine decarboxylase. Phosphatidylethanolamine funnels into the methylation pathway in which phosphatidylethanolamine N-methyltransferase (PEMT) then catalyzes three sequential N-methylation steps to convert phosphatidylethanolamine to phosphatidylcholine. PEMT uses S-adenosyl-L-methionine as a methyl donor.

## Proteins
Phosphatidylethanolamine N-methyltransferase (Pemt, Q08388); Phosphatidylserine decarboxylase proenzyme, mitochondrial (Pisd, D3ZAW2); Choline-phosphate cytidylyltransferase A (Pcyt1a, P19836); Ethanolamine-phosphate cytidylyltransferase (Pcyt2, O88637); Choline kinase alpha (Chka, Q01134); Cholinephosphotransferase 1 (Chpt1, Q66H21)

## Metabolites
Adenosine diphosphate; Adenosine triphosphate; CDP-Choline; CDP-Ethanolamine; Carbon dioxide; Choline; Cytidine monophosphate; Cytidine triphosphate; DG(18:4(6Z,9Z,12Z,15Z)/20:0/0:0); Ethanolamine; Hydrogen Ion; O-Phosphoethanolamine; PC(18:4(6Z,9Z,12Z,15Z)/20:0); PE(18:4(6Z,9Z,12Z,15Z)/20:0); PE-NMe(18:4(6Z,9Z,12Z,15Z)/20:0); PE-NMe2(18:4(6Z,9Z,12Z,15Z)/20:0); PS(18:4(6Z,9Z,12Z,15Z)/20:0); Phosphorylcholine; Pyrophosphate; S-Adenosylhomocysteine; S-Adenosylmethionine

## Reactions
1. PS(18:4(6Z,9Z,12Z,15Z)/20:0) => PE(18:4(6Z,9Z,12Z,15Z)/20:0) + Carbon dioxide; catalyst: Phosphatidylserine decarboxylase proenzyme, mitochondrial (Pisd)
2. Transport: PE(18:4(6Z,9Z,12Z,15Z)/20:0) [Endoplasmic Reticulum Membrane] => PE(18:4(6Z,9Z,12Z,15Z)/20:0) [Mitochondrial membrane]
3. Transport: PE(18:4(6Z,9Z,12Z,15Z)/20:0) [Mitochondrial Inner Membrane] => PE(18:4(6Z,9Z,12Z,15Z)/20:0) [Mitochondrial membrane]
4. PE(18:4(6Z,9Z,12Z,15Z)/20:0) + S-Adenosylmethionine => S-Adenosylhomocysteine + PE-NMe(18:4(6Z,9Z,12Z,15Z)/20:0); catalyst: Phosphatidylethanolamine N-methyltransferase (Pemt)
5. PE-NMe(18:4(6Z,9Z,12Z,15Z)/20:0) + S-Adenosylmethionine => S-Adenosylhomocysteine + PE-NMe2(18:4(6Z,9Z,12Z,15Z)/20:0); catalyst: Phosphatidylethanolamine N-methyltransferase (Pemt); EC 2.1.1.71
6. PE-NMe2(18:4(6Z,9Z,12Z,15Z)/20:0) + S-Adenosylmethionine => PC(18:4(6Z,9Z,12Z,15Z)/20:0) + S-Adenosylhomocysteine; catalyst: Phosphatidylethanolamine N-methyltransferase (Pemt); EC 2.1.1.71
7. Transport: PC(18:4(6Z,9Z,12Z,15Z)/20:0) [Endoplasmic Reticulum Membrane] => PC(18:4(6Z,9Z,12Z,15Z)/20:0) [Mitochondrial membrane]
8. Ethanolamine + Adenosine triphosphate => Adenosine diphosphate + Hydrogen Ion + O-Phosphoethanolamine; catalyst: Choline/ethanolamine kinase (Chka); EC 2.7.1.82
9. Cytidine triphosphate + O-Phosphoethanolamine => CDP-Ethanolamine + Pyrophosphate; catalyst: Ethanolamine-phosphate cytidylyltransferase (Pcyt2); EC 2.7.7.14
10. CDP-Ethanolamine + DG(18:4(6Z,9Z,12Z,15Z)/20:0/0:0) => Cytidine monophosphate + PE(18:4(6Z,9Z,12Z,15Z)/20:0); catalyst: Cholinephosphotransferase 1 (Chpt1)
11. Choline + Adenosine triphosphate => Adenosine diphosphate + Phosphorylcholine; catalyst: Choline/ethanolamine kinase (Chka)
12. Cytidine triphosphate + Phosphorylcholine => CDP-Choline + Pyrophosphate; catalyst: Choline-phosphate cytidylyltransferase (Pcyt1a); EC 2.7.7.15
13. DG(18:4(6Z,9Z,12Z,15Z)/20:0/0:0) + CDP-Choline => Cytidine monophosphate + PC(18:4(6Z,9Z,12Z,15Z)/20:0) + Hydrogen Ion; catalyst: Cholinephosphotransferase 1 (Chpt1)